# Sulfur cycle - Cylindrospermopsis curvispora
KEGG pathway ccur01320
Organism: Cylindrospermopsis curvispora (Prokaryotes > Bacteria > Cyanobacteriota > Raphidiopsis)
The steps and any description are KEGG's general ones. This genome's genes are matched to them by orthology.
Only part of this genome's gene assignments is listed here.
Class: Pathway map

Sulfur is one of the six most common chemical elements CHNOPS that constitute living organisms. This map shows a biogeochemical cycle of sulfur compounds and how different microorganisms are responsible for chemical transformations under different environments including atmospheric, hydrospheric and lithospheric environments. Details of chemical reactions and responsible enzymes are shown in map00920 for Sulfur metabolism. Here chemical transformations are represented by KEGG modules, including sulfur reduction from elemental sulfur to hydrogen sulfide by sulfur-reducing bacteria and archaea, sulfide oxidation from hydrogen sulfide to elemental sulfur by sulfur-oxidizing phototrophs, sulfur oxidataion from thiosulfate to sulfate by sulfur-oxidizing chemotrophs, dissimilatory sulfate reduction by sulfate-reducing bacteria and archaea, and assimilatory sulfate reduction by both prokaryotes and eukaryotes excluding animals.

Assimilatory sulfate reduction, sulfate => H2S (module M00176, complete in this genome):
(1) Sulfate => Adenylyl sulfate. ATP + Sulfate <=> Diphosphate + Adenylyl sulfate (R00529, EC 2.7.7.4). Catalysed by sulfate adenylyltransferase: sat (IAR63_00420).
(2) Adenylyl sulfate => 3'-Phosphoadenylyl sulfate. ATP + Adenylyl sulfate <=> ADP + 3'-Phosphoadenylyl sulfate (R00509, EC 2.7.1.25). Catalysed by adenylylsulfate kinase: IAR63_03475.
(3) 3'-Phosphoadenylyl sulfate => Sulfite. Thioredoxin + 3'-Phosphoadenylyl sulfate <=> Thioredoxin disulfide + Sulfite + Adenosine 3',5'-bisphosphate (R02021, EC 1.8.4.8). Catalysed by phosphoadenosine phosphosulfate reductase: cysH (IAR63_08250).
(4) Sulfite => Hydrogen sulfide. Hydrogen sulfide + 6 Oxidized ferredoxin + 3 H2O <=> Sulfite + 6 Reduced ferredoxin + 6 H+ (R00859, EC 1.8.7.1). Catalysed by sulfite reductase (ferredoxin): sir (IAR63_01290).

Further reactions:
  Hydrogen sulfide => L-Cysteine. O-Acetyl-L-serine + Hydrogen sulfide <=> L-Cysteine + Acetate (R00897, EC 2.5.1.47). Catalysed by cysteine synthase: cysK (IAR63_10680), IAR63_12590.

Modules complete in this genome:
  Cysteine biosynthesis, serine => cysteine (M00021)
  Assimilatory sulfate reduction, sulfate => H2S (M00176)
